Butanoate metabolism in an organism or community that the file does not name
Subsystem of iCTH669 (maranasgroup/ctRBA), a genome-scale metabolic model of an organism or community that the file does not name. It holds 5 reactions and 7 genes.
The model file names no subsystems; reactions are grouped by the subsystem or pathway that their identifiers have in BiGG, VMH, KEGG or MetaCyc, so a group may be only a fragment of its pathway.

- Butyryl CoA c + H plus c + NADH_c -> Butanal_c + CoA_c + NAD_c in the cytosol. Butanal:NAD+ oxidoreductase (CoA-acylating) (EC 1.2.1.10, 1.2.1.57), encoded by GenBank_iron__containing_alcohol_dehydrogenase_Clo1313_1798.
- Butyryl CoA c + H plus c + NADPH_c -> Butanal_c + CoA_c + NADP_c in the cytosol. Butanal:NADP+ oxidoreductase (CoA-acylating) (EC 1.2.1.10, 1.2.1.57), encoded by GenBank_iron__containing_alcohol_dehydrogenase_Clo1313_1798.
- R-Acetoin + H plus c + NADH_c -> BDOH_c + NAD_c in the cytosol. (R,R)-Butane-2,3-diol:NAD+ oxidoreductase (EC 1.1.1.4), encoded by GenBank_iron__containing_alcohol_dehydrogenase_Clo1313_2130 or GenBank_nucleotide_sugar_dehydrogenase_Clo1313_3003.
- Glutaconyl 1 CoA c + H2O_c + H plus c <-> 2 Hydroxyglutaryl CoA c in the cytosol. 2-hydroxyglutaryl-CoA dehydratase (EC 4.2.1.-), encoded by GenBank_polysaccharide_biosynthesis_protein_CapD_Clo1313_2997 or GenBank_polysaccharide_biosynthesis_protein_CapD_Clo1313_0239 or GenBank_polysaccharide_biosynthesis_protein_CapD_Clo1313_2905 or GenBank_2__hydroxyglutaryl__CoA_dehydratase_D__component_Clo1313_0654.
- R-Acetoin + H plus c + NADH_c -> S S 2 3 Butanediol c + NAD_c in the cytosol. meso-2,3-butanediol:NAD+ oxidoreductase (EC 1.1.1.5), encoded by GenBank_iron__containing_alcohol_dehydrogenase_Clo1313_2130 or GenBank_nucleotide_sugar_dehydrogenase_Clo1313_3003.

Genes: GenBank_iron__containing_alcohol_dehydrogenase_Clo1313_1798, GenBank_iron__containing_alcohol_dehydrogenase_Clo1313_2130, GenBank_nucleotide_sugar_dehydrogenase_Clo1313_3003, GenBank_polysaccharide_biosynthesis_protein_CapD_Clo1313_2997, GenBank_polysaccharide_biosynthesis_protein_CapD_Clo1313_0239, GenBank_polysaccharide_biosynthesis_protein_CapD_Clo1313_2905, GenBank_2__hydroxyglutaryl__CoA_dehydratase_D__component_Clo1313_0654